Selenocompound metabolism in Thermosphaera aggregans (strain DSM 11486 / M11TL)
Subsystem of Path2Models BMID000000140314, a genome-scale metabolic model of Thermosphaera aggregans (strain DSM 11486 / M11TL). It holds 6 reactions and 4 genes.
The model assigns no subsystems; reactions are grouped by the KEGG pathway of their KEGG reaction, so a group may be only a fragment of its pathway. Arrows are two-way because the pipeline did not curate directions.

1. Hydrogen selenide:NADP+ oxidoreductase, EC 1.8.1.2, 1.8.1.9
   2 H(+) + 3 H2O + 3 NADP(+) + hydrogen selenide <=> 5 H(+) + selenous acid + 3 NADPH  (intracellular)
   Genes: TAGG_RS06530 [Tagg_1295]

2. L-selenocysteine selenide-lyase (L-alanine-forming), EC 4.4.1.16
   H(+) + L-alanine zwitterion + an oxidized electron acceptor + hydrogen selenide <=> AH2 + L-selenocysteine zwitterion  (intracellular)
   Genes: TAGG_RS01365 [Tagg_0269]

3. Se-methyl-L-selenocysteine methaneselenol-lyase (deaminating; pyruvate-forming), EC 4.4.1.16
   H2O + Se-methyl-L-selenocysteine zwitterion <=> NH4(+) + pyruvate + methylselenol  (intracellular)
   Genes: TAGG_RS01365 [Tagg_0269]

4. methaneselenol:NADP+ oxidoreductase, EC 1.8.1.9
   2 H2O + 2 NADP(+) + methylselenol <=> 2 H(+) + Methylselenic acid + 2 NADPH  (intracellular)
   Genes: TAGG_RS06530 [Tagg_1295]

5. ATP:selenate adenylyltransferase, EC 2.7.7.4
   2 H(+) + selenic acid + ATP <=> 2 H(+) + diphosphate(3-) + adenosine 5'-phosphoselenate  (intracellular)
   Genes: MetaCyc_GHBI_1447_MONOMER

6. Selenomethionine:tRNAMet ligase (AMP-forming), EC 6.1.1.10
   diphosphate(3-) + AMP + Sem-tRNA(Met) <=> L-selenomethionine + ATP + tRNA(Met)  (intracellular)
   Genes: metG [Tagg_0487]

Genes: TAGG_RS06530, metG, TAGG_RS01365, MetaCyc_GHBI_1447_MONOMER